Path2Models BMID000000141712: Chloroalkane and chloroalkene degradation
Organism: Enterococcus faecium (strain Aus0004)
3 reactions and 3 genes.
The model assigns no subsystems; reactions are grouped by the KEGG pathway of their KEGG reaction, so a group may be only a fragment of its pathway. Arrows are two-way because the pipeline did not curate directions.

1. trans-3-Chloro-2-propene-1-ol:NAD+ oxidoreductase, EC 1.1.1.1
   H(+) + NADH(2-) + trans-3-Chloroallyl aldehyde <=> 3-chloroprop-2-en-1-ol + NAD(+)  (intracellular)
   Genes: EFAU004_00239 or EFAU004_00331

2. cis-3-chloro-2-propene-1-ol:NAD+ oxidoreductase, EC 1.1.1.1
   H(+) + NADH(2-) + cis-3-Chloroallyl aldehyde <=> cis-3-chloroprop-2-en-1-ol + NAD(+)  (intracellular)
   Genes: EFAU004_00239 or EFAU004_00331

3. Chloroacetic acid halidohydrolase, EC 3.8.1.10, 3.8.1.2, 3.8.1.3, 3.8.1.9
   H(+) + glycolate + Cl(-) <=> chloroacetate + H2O  (intracellular)
   Genes: EFAU004_00208